SRR9220031.asm1 (Gibbons-Lab/2021_microbiome_course_data): ATP-driven transport
Organism: an organism or community that the file does not name
12 reactions and 15 genes.
The model file names no subsystems; reactions are grouped by the subsystem or pathway that their identifiers have in BiGG, VMH, KEGG or MetaCyc, so a group may be only a fragment of its pathway.

- L-Arginine [extracellular space] + ATP [cytosol] + H2O [cytosol] → ADP [cytosol] + L-Arginine [cytosol] + H+ [cytosol] + Phosphate [cytosol]. L-arginine transport via ABC system (EC 3.6.3.21), encoded by k141_62_42 or k141_66_17 or k141_87_3 or k141_88_6 or (k141_66_17 and k141_88_7) or (k141_66_16 and k141_66_17 and k141_88_7).
- L-Asparagine [extracellular space] + ATP [cytosol] + H2O [cytosol] → ADP [cytosol] + L-Asparagine [cytosol] + H+ [cytosol] + Phosphate [cytosol]. L-asparagine transport via ABC system, encoded by k141_62_42 or k141_66_17 or k141_87_3 or k141_88_6.
- ATP [cytosol] + Glycine [extracellular space] + H2O [cytosol] → ADP [cytosol] + Glycine [cytosol] + H+ [cytosol] + Phosphate [cytosol]. Glycine transport via ABC system, encoded by k141_62_42 or k141_66_17 or k141_87_3 or k141_88_6.
- ATP [cytosol] + H2O [cytosol] + L-Lysine [extracellular space] → ADP [cytosol] + H+ [cytosol] + L-Lysine [cytosol] + Phosphate [cytosol]. L-lysine transport via ABC system (EC 3.6.3.21), encoded by k141_62_42 or k141_62_45 or k141_66_17 or k141_87_3 or k141_88_6.
- ATP [cytosol] + H2O [cytosol] + Sodium [extracellular space] → ADP [cytosol] + H+ [cytosol] + Sodium [cytosol] + Phosphate [cytosol]. NAabc, encoded by k141_19_16 or k141_73_68.
- ATP [cytosol] + H2O [cytosol] + Nitrate [extracellular space] → ADP [cytosol] + H+ [cytosol] + Nitrate [cytosol] + Phosphate [cytosol]. NO3abc, encoded by k141_62_69.
- ATP [cytosol] + H2O [cytosol] + L-Phenylalanine [extracellular space] → ADP [cytosol] + H+ [cytosol] + L-Phenylalanine [cytosol] + Phosphate [cytosol]. PHEabc, encoded by k141_62_42 or k141_66_17 or k141_87_3 or k141_88_6.
- ATP [cytosol] + H2O [cytosol] + Raffinose [extracellular space] → ADP [cytosol] + H+ [cytosol] + Phosphate [cytosol] + Raffinose [cytosol]. Raffinose transport via ABC system (import), encoded by k141_32_23.
- ATP [cytosol] + H2O [cytosol] + L-Serine [extracellular space] → ADP [cytosol] + H+ [cytosol] + Phosphate [cytosol] + L-Serine [cytosol]. L-serine transport via ABC system, encoded by k141_62_42 or k141_66_17 or k141_87_3 or k141_88_6.
- ATP [cytosol] + H2O [cytosol] + L-Threonine [extracellular space] → ADP [cytosol] + H+ [cytosol] + Phosphate [cytosol] + L-Threonine [cytosol]. L-threonine transport via ABC system, encoded by k141_62_42 or k141_66_17 or k141_87_3 or k141_88_6 or (k141_104_43 and k141_104_44 and k141_104_45 and k141_104_46).
- ATP [cytosol] + H2O [cytosol] + L-Tryptophan [extracellular space] → ADP [cytosol] + H+ [cytosol] + Phosphate [cytosol] + L-Tryptophan [cytosol]. TRPabc, encoded by k141_62_42 or k141_66_17 or k141_87_3 or k141_88_6.
- ATP [cytosol] + H2O [cytosol] + L-Tyrosine [extracellular space] → ADP [cytosol] + H+ [cytosol] + Phosphate [cytosol] + L-Tyrosine [cytosol]. TYRabc, encoded by k141_62_42 or k141_66_17 or k141_87_3 or k141_88_6.

Genes: k141_62_42, k141_66_17, k141_87_3, k141_88_6, k141_88_7, k141_66_16, k141_62_45, k141_19_16, k141_73_68, k141_62_69, k141_32_23, k141_104_43, k141_104_44, k141_104_45, k141_104_46